One subsystem of CfelisWinnie (maureencarey/paradigm), a genome-scale metabolic model of an organism or community that the file does not name: 3 reactions.
The model file names no subsystems; reactions are grouped by the subsystem or pathway that their identifiers have in BiGG, VMH, KEGG or MetaCyc, so a group may be only a fragment of its pathway.

1. L aminoadipate semialdehyde dehydrogenase  NADH, EC 1.2.1.31
   L 2 Aminoadipate + ATP + H+ + NADH → L 2 Aminoadipate 6 semialdehyde + AMP + NAD+ + Diphosphate  (cytosol)

2. Saccharopine dehydrogenase  NADP  L glutamate forming, EC 1.5.1.10, 1.5.1.9
   L 2 Aminoadipate 6 semialdehyde + L-Glutamate + H+ + NADPH → H2O + NADP+ + L Saccharopine  (cytosol)

3. Saccharopine dehydrogenase  NAD  L lysine forming, EC 1.5.1.7
   H2O + NAD+ + L Saccharopine ⇌ 2-Oxoglutarate + H+ + L-Lysine + NADH  (cytosol)

Subsystem: Threonine and Lysine Metabolism